# Cardiolipin Biosynthesis CL(14:1(9Z)/16:0/18:0/18:1(9Z)) (SMP0097235, PW098258)

Organism: Drosophila melanogaster
Category: Metabolic

## Summary
Cardiolipin (CL) is an important component of the inner mitochondrial membrane where it constitutes about 20% of the total lipid composition. It is essential for the optimal function of numerous enzymes that are involved in mitochondrial energy metabolism (Wikipedia). Cardiolipin biosynthesis occurs mainly in the mitochondria, but there also exists an alternative synthesis route for CDP-diacylglycerol that takes place in the endoplasmic reticulum. This second route may supplement this pathway. All membrane-localized enzymes are coloured dark green in the image. First, dihydroxyacetone phosphate (or glycerone phosphate) from glycolysis is used by the cytosolic enzyme glycerol-3-phosphate dehydrogenase [NAD(+)] to synthesize sn-glycerol 3-phosphate. Second, the mitochondrial outer membrane enzyme glycerol-3-phosphate acyltransferase esterifies an acyl-group to the sn-1 position of sn-glycerol 3-phosphate to form 1-acyl-sn-glycerol 3-phosphate (lysophosphatidic acid or LPA). Third, the enzyme 1-acyl-sn-glycerol-3-phosphate acyltransferase converts LPA into phosphatidic acid (PA or 1,2-diacyl-sn-glycerol 3-phosphate) by esterifying an acyl-group to the sn-2 position of the glycerol backbone. PA is then transferred to the inner mitochondrial membrane to continue cardiolipin synthesis. Fourth, magnesium-dependent phosphatidate cytidylyltransferase catalyzes the conversion of PA into CDP-diacylglycerol. Fifth, CDP-diacylglycerol--glycerol-3-phosphate 3-phosphatidyltransferase synthesizes phosphatidylglycerophosphate (PGP). Sixth, phosphatidylglycerophosphatase and protein-tyrosine phosphatase dephosphorylates PGP to form phosphatidylglycerol (PG). Last, cardiolipin synthase catalyzes the synthesis of cardiolipin by transferring a phosphatidyl group from a second CDP-diacylglycerol to PG. It requires a divalent metal cation cofactor.

## Proteins
Phosphatidate cytidylyltransferase (CdsA-RA, B6IDT4); BcDNA.GH07066 (mino, Q9Y137); 1-acyl-sn-glycerol-3-phosphate acyltransferase (Agpat1, Q9VYJ4); Glycerol-3-phosphate dehydrogenase [NAD(+)], cytoplasmic (Gpdh, Q9VML0); CDP-diacylglycerol--glycerol-3-phosphate 3-phosphatidyltransferase (PL D, Q9VE36); Phosphatidylglycerophosphatase and protein-tyrosine phosphatase 1 (PTPMT1, Q9VCI6); Probable cardiolipin synthase (CMP-forming) (CLS, Q9VBN4)

## Metabolites
CDP-DG(14:1(9Z)/16:0); CDP-DG(18:0/18:1(9Z)); CL(14:1(9Z)/16:0/18:0/18:1(9Z)); Coenzyme A; Cytidine monophosphate; Cytidine triphosphate; Dihydroxyacetone phosphate; Glycerol 3-phosphate; Hydrogen Ion; LPA(14:1(9Z)/0:0); Myristoleoyl-CoA; NAD; NADH; PA(14:1(9Z)/16:0); PG(14:1(9Z)/16:0); PGP(14:1(9Z)/16:0); Palmityl-CoA; Phosphate; Pyrophosphate; Water

## Reactions and transport
1. NADH + Dihydroxyacetone phosphate + Hydrogen Ion => NAD + Glycerol 3-phosphate; catalysed by Glycerol-3-phosphate dehydrogenase [NAD(+)], cytoplasmic (Gpdh)
2. Myristoleoyl-CoA + Glycerol 3-phosphate => Coenzyme A + LPA(14:1(9Z)/0:0); catalysed by BcDNA.GH07066 (mino)
3. Palmityl-CoA + LPA(14:1(9Z)/0:0) => Coenzyme A + PA(14:1(9Z)/16:0); catalysed by 1-acyl-sn-glycerol-3-phosphate acyltransferase (Agpat1)
4. Transport: PA(14:1(9Z)/16:0) [Mitochondrial Outer Membrane] => PA(14:1(9Z)/16:0) [Mitochondrial Inner Membrane]
5. Cytidine triphosphate + PA(14:1(9Z)/16:0) => Pyrophosphate + CDP-DG(14:1(9Z)/16:0); catalysed by Phosphatidate cytidylyltransferase (CdsA-RA); EC 2.7.7.41
6. CDP-DG(14:1(9Z)/16:0) + Glycerol 3-phosphate => Cytidine monophosphate + PGP(14:1(9Z)/16:0); catalysed by CDP-diacylglycerol--glycerol-3-phosphate 3-phosphatidyltransferase (PL D); EC 2.7.8.5
7. Water + PGP(14:1(9Z)/16:0) => PG(14:1(9Z)/16:0) + Phosphate; catalysed by Phosphatidylglycerophosphatase and protein-tyrosine phosphatase 1 (PTPMT1)
8. CDP-DG(18:0/18:1(9Z)) + PG(14:1(9Z)/16:0) => Cytidine monophosphate + CL(14:1(9Z)/16:0/18:0/18:1(9Z)); catalysed by Probable cardiolipin synthase (CMP-forming) (CLS)

## Linked pathways
Glycolysis via Dihydroxyacetone phosphate